A KEGG organism pathway
Organism: Sinorhizobium fredii USDA 257 (Prokaryotes > Bacteria > Alphaproteobacteria > Sinorhizobium)
Genes are placed on KEGG's reference pathway by orthology. The organism may not use every step.

Reaction sequence 1
Step 1: L-Aspartate => Iminoaspartate. L-Aspartate + Oxygen <=> Iminoaspartate + Hydrogen peroxide (R00481, EC 1.4.3.16). Catalysed by L-aspartate oxidase: nadB (USDA257_c08200).
Step 2: Iminoaspartate => Quinolinate. Quinolinate + 2 H2O + Orthophosphate <=> Iminoaspartate + Glycerone phosphate (R04292, EC 2.5.1.72). Catalysed by quinolinate synthase: nadA (USDA257_c08190).
Step 3: Quinolinate => Nicotinate D-ribonucleotide. Nicotinate D-ribonucleotide + Diphosphate + CO2 <=> Quinolinate + 5-Phospho-alpha-D-ribose 1-diphosphate (R03348, EC 2.4.2.19). Catalysed by nicotinate-nucleotide pyrophosphorylase (carboxylating): nadC (USDA257_c08210).
Step 4: Nicotinate D-ribonucleotide <=> Deamino-NAD+. ATP + Nicotinate D-ribonucleotide <=> Diphosphate + Deamino-NAD+ (R03005, EC 2.7.7.18). Catalysed by nicotinate-nucleotide adenylyltransferase: nadD (USDA257_c56810).
Step 5: Deamino-NAD+ => NAD+. ATP + Deamino-NAD+ + Ammonia <=> AMP + Diphosphate + NAD+ (R00189, EC 6.3.1.5). Catalysed by NAD+ synthase: nadE1 (USDA257_c14640), nadE2 (USDA257_c41210).

Further reactions
- Nicotinate => 6-Hydroxynicotinate. Nicotinate + H2O + 2 Ferricytochrome <=> 6-Hydroxynicotinate + 2 Ferrocytochrome + 2 H+ (R09473, EC 1.17.2.1). Catalysed by nicotinate dehydrogenase subunit A: iorA2 (USDA257_c51590); nicotinate dehydrogenase subunit B: USDA257_c51600.
- Maleic acid <=> Fumarate (R01087, EC 5.2.1.1). Catalysed by maleate isomerase: USDA257_c31360.
- Succinate semialdehyde => Succinate. Succinate semialdehyde + NAD+ + H2O <=> Succinate + NADH + H+ (R00713, EC 1.2.1.16). Catalysed by succinate-semialdehyde dehydrogenase / glutarate-semialdehyde dehydrogenase: gabD1 (USDA257_c02450), gabD2 (USDA257_c10560), gabD4 (USDA257_c17560), gabD5 (USDA257_c29970), gabD8 (USDA257_c58730).
- Succinate semialdehyde => Succinate. Succinate semialdehyde + NADP+ + H2O <=> Succinate + NADPH + H+ (R00714, EC 1.2.1.16, 1.2.1.79). Catalysed by succinate-semialdehyde dehydrogenase / glutarate-semialdehyde dehydrogenase: gabD1, gabD2, gabD4, gabD5, gabD8.
- Nicotinate D-ribonucleotide <=> Nicotinate. Nicotinate D-ribonucleotide + Diphosphate + ADP + Orthophosphate <=> Nicotinate + 5-Phospho-alpha-D-ribose 1-diphosphate + ATP + H2O + H+ (R01724, EC 6.3.4.21). Catalysed by nicotinate phosphoribosyltransferase: pncB (USDA257_c01930).
- Nicotinate D-ribonucleotide => Nicotinate D-ribonucleoside. Nicotinate D-ribonucleotide + H2O <=> Nicotinate D-ribonucleoside + Orthophosphate (R03346, EC 3.1.3.5). Catalysed by 5'/3'-nucleotidase: surE (USDA257_c35720); 5'-nucleotidase / UDP-sugar diphosphatase: yfkN2 (USDA257_c52710).
- Nicotinate D-ribonucleoside <=> Nicotinate. Nicotinate D-ribonucleoside + Orthophosphate <=> Nicotinate + alpha-D-Ribose 1-phosphate + H+ (R02295, EC 2.4.2.1). Catalysed by purine-nucleoside phosphorylase: punA (USDA257_c59560).
- Deamino-NAD+ => Nicotinate D-ribonucleotide. Deamino-NAD+ + H2O <=> AMP + Nicotinate D-ribonucleotide (R03004, EC 3.6.1.22, 3.6.1.9). Catalysed by NAD+ diphosphatase: nudC (USDA257_c60540); nucleoside triphosphate diphosphatase: mazG (USDA257_c35030).
- Nicotinamide => Nicotinate. Nicotinamide + H2O <=> Nicotinate + Ammonia (R01268, EC 3.5.1.19). Catalysed by nicotinamidase/pyrazinamidase: pncA (USDA257_c01920).
- NAD+ => Nicotinamide D-ribonucleotide. NAD+ + H2O <=> AMP + Nicotinamide D-ribonucleotide (R00103, EC 3.6.1.22, 3.6.1.9). Catalysed by NAD+ diphosphatase: nudC; nucleoside triphosphate diphosphatase: mazG.
- Nicotinamide D-ribonucleotide <=> NAD+. ATP + Nicotinamide D-ribonucleotide <=> Diphosphate + NAD+ (R00137, EC 2.7.7.18). Catalysed by nicotinate-nucleotide adenylyltransferase: nadD.
- NAD+ => NADP+. ATP + NAD+ <=> ADP + NADP+ (R00104, EC 2.7.1.23). Catalysed by NAD+ kinase: ppnK (USDA257_c33670).
- NAD+ <=> NADP+. NADPH + NAD+ <=> NADP+ + NADH (R00112, EC 1.6.1.1). Catalysed by NAD(P) transhydrogenase: sthA (USDA257_c35880).
- NAD+ <=> NADP+. NADPH + NAD+ + H+ <=> NADP+ + NADH + H+ (R13176, EC 7.1.1.1). Catalysed by proton-translocating NAD(P)+ transhydrogenase subunit alpha: pntAB (USDA257_c53280), pntAA (USDA257_c53290); proton-translocating NAD(P)+ transhydrogenase subunit beta: pntB (USDA257_c53270).
- Nicotinamide D-ribonucleotide => Nicotinate D-ribonucleotide. Nicotinamide D-ribonucleotide + H2O <=> Nicotinate D-ribonucleotide + Ammonia (R02322, EC 3.5.1.42). Catalysed by nicotinamide-nucleotide amidase: USDA257_c34920.
- Nicotinamide D-ribonucleotide => Nicotinamide-beta-riboside. Nicotinamide D-ribonucleotide + H2O <=> Nicotinamide-beta-riboside + Orthophosphate (R02323, EC 3.1.3.5). Catalysed by 5'/3'-nucleotidase: surE; 5'-nucleotidase / UDP-sugar diphosphatase: yfkN2.
- Nicotinamide-beta-riboside <=> Nicotinamide. Nicotinamide-beta-riboside + Orthophosphate <=> Nicotinamide + alpha-D-Ribose 1-phosphate (R02294, EC 2.4.2.1). Catalysed by purine-nucleoside phosphorylase: punA.

The pathway described above: Nicotinate and nicotinamide metabolism - Sinorhizobium fredii USDA 257
KEGG pathway sfd00760
Class: Metabolism > Metabolism of cofactors and vitamins

Modules complete in this genome
- NAD biosynthesis, aspartate => quinolinate => NAD (M00115)
